bin16.fa_assembly.RAST.mdl (vicru93/Community-scale-metabolic-modelling-in-AD): genome-scale metabolic model of an organism or community that the file does not name
File bin16.fa_assembly.RAST.mdl.xml in the GitHub repository vicru93/Community-scale-metabolic-modelling-in-AD.

The model has 891 reactions, 889 metabolites and 863 genes. Metabolites by compartment: cytosol 796, extracellular space 93.
The model file names no subsystems; reactions are grouped by the subsystem or pathway that their identifiers have in BiGG, VMH, KEGG or MetaCyc, so a group may be only a fragment of its pathway.

Subsystems (reactions, genes):
- Exchange and demand reactions: 95, 0
- Reactions with no subsystem: 93, 257
- Glycerophospholipid metabolism: 68, 16
- Transport: 51, 67
- Purine metabolism: 50, 54
- Pyrimidine metabolism: 42, 49
- Fatty acid biosynthesis: 35, 38
- Arginine and proline metabolism: 21, 31
- Porphyrin and chlorophyll metabolism: 19, 4
- Glycine, serine and threonine metabolism: 16, 33
- Glycolysis / Gluconeogenesis: 16, 37
- Histidine metabolism: 15, 12
- Alanine, aspartate and glutamate metabolism: 14, 19
- Transport, Inner Membrane: 13, 38
- Terpenoid backbone biosynthesis: 12, 8
- Inorganic Ion Transport and Metabolism: 12, 16
- Lipopolysaccharide biosynthesis: 12, 4
- Cysteine and methionine metabolism: 11, 19
- Nicotinate and nicotinamide metabolism: 11, 21
- Ubiquinone and other terpenoid-quinone biosynthesis: 10, 3
- Lysine biosynthesis: 10, 8
- Folate biosynthesis: 9, 14
- One carbon pool by folate: 9, 13
- Transport, extracellular: 9, 6
- Glyoxylate and dicarboxylate metabolism: 8, 14
- Starch and sucrose metabolism: 8, 11
- Pantothenate and CoA biosynthesis: 8, 8
- Pentose phosphate pathway: 8, 18
- Cell Envelope Biosynthesis: 7, 7
- Valine, leucine and isoleucine degradation: 7, 8
- Cofactor and Prosthetic Group Biosynthesis: 7, 2
- Peptidoglycan biosynthesis: 6, 8
- Galactose metabolism: 6, 8
- Fatty acid elongation: 6, 1
- Amino sugar and nucleotide sugar metabolism: 6, 12
- Valine, leucine and isoleucine biosynthesis: 6, 2
- biotin biosynthesis I: 6, 12
- Lysine degradation: 5, 7
- Pyruvate metabolism: 5, 8
- superpathway of chorismate metabolism: 5, 3
- Propanoate metabolism: 5, 10
- Transport, Outer Membrane Porin: 5, 0
- Nitrogen metabolism: 4, 2
- Alternate Carbon Metabolism: 4, 5
- Murein Recycling: 4, 2
- Phenylalanine, tyrosine and tryptophan biosynthesis: 4, 3
- Methane metabolism: 3, 4
- Oxidative Phosphorylation: 3, 9
- Citrate cycle (TCA cycle): 3, 10
- Butanoate metabolism: 3, 14
- Citric Acid Cycle: 3, 6
- D-Alanine metabolism: 3, 6
- Vitamin B6 metabolism: 3, 4
- D-Glutamine and D-glutamate metabolism: 3, 6
- Transport, Mitochondrial: 3, 0
- Amino Acid Metabolism: 2, 6
- Pentose and glucuronate interconversions: 2, 3
- Cysteine Metabolism: 2, 4
- Taurine and hypotaurine metabolism: 2, 4
- Inositol phosphate metabolism: 2, 2
- Riboflavin metabolism: 2, 1
- Carbon fixation in photosynthetic organisms: 2, 6
- Lipoic acid metabolism: 2, 2
- Biotin metabolism: 2, 1
- C5-Branched dibasic acid metabolism: 2, 6
- Streptomycin biosynthesis: 2, 4
- Tryptophan metabolism: 2, 10
- Fructose and mannose metabolism: 2, 4
- Glutathione metabolism: 2, 4
- Thiamine metabolism: 2, 4
- Glycerolipid metabolism: 2, 4
- long-chain fatty acid activation: 2, 10
- Nucleotide Salvage Pathway: 2, 2
- Transport, Nuclear: 2, 0
- Biosynthesis of siderophore group nonribosomal peptides: 1, 2
- (aminomethyl)phosphonate degradation: 1, 2
- Methionine Metabolism: 1, 2
- Fatty Acid Degradation: 1, 1
- Selenoamino acid metabolism: 1, 2
- Purine and Pyrimidine Biosynthesis: 1, 2
- Phosphonate and phosphinate metabolism: 1, 2
- Carbon fixation pathways in prokaryotes: 1, 2
- superoxide radicals degradation: 1, 4
- Benzoate degradation: 1, 2
- rubber biosynthesis: 1, 2
- glycerol degradation V: 1, 2
- heterolactic fermentation: 1, 2
- aerobic respiration I (cytochrome c): 1, 3
- Sulfur metabolism: 1, 2
- phenylmercury acetate degradation: 1, 2
- Selenocompound metabolism: 1, 1
- Nucleotide Metabolism: 1, 2
- beta-Alanine metabolism: 1, 2
- 9-decynoate biosynthesis: 1, 4
- sedoheptulose bisphosphate bypass: 1, 2
- Fatty acid activation: 1, 10
- Phenylalanine metabolism: 1, 1
- Sphingolipid metabolism: 1, 2
- cytidylyl molybdenum cofactor biosynthesis: 1, 2
- pyruvate fermentation to acetate and lactate I: 1, 4
- S-methyl-5'-thioadenosine degradation III: 1, 1
- coenzyme B/coenzyme M regeneration III (coenzyme F420-dependent): 1, 4
- ATP biosynthesis: 1, 12
- methylerythritol phosphate pathway I: 1, 2
- Entner-Doudoroff pathway III (semi-phosphorylative): 1, 2
- thioredoxin pathway: 1, 2
- thiazole biosynthesis I (facultative anaerobic bacteria): 1, 2
- glycogen degradation I: 1, 2
- thiazole component of thiamine diphosphate biosynthesis I: 1, 8
- aminopropanol phosphate biosynthesis II: 1, 0
- L-lysine degradation VII: 1, 0
- superpathway of (Kdo)2-lipid A biosynthesis: 1, 0
- Valine, leucine, and isoleucine metabolism: 1, 0
- L-lysine biosynthesis I: 1, 0
- Teichoic acid biosynthesis: 1, 0
- Fatty Acid Metabolism: 1, 0
- Synthesis and degradation of ketone bodies: 1, 0

Biomass reaction GramNegativeBiomass: 0.0121667 DNA + 0.544167 Protein + 0.191167 mRNA + 0.00160004 CoA + 0.00160004 ACP + 0.00160004 NAD + 0.00160004 NADP + 0.00160004 K+ + 0.00160004 Mg + 0.00160004 fe3 + 0.00160004 Ca2+ + 0.00160004 Cl- + 0.00160004 Co2+ + 0.00160004 Cu2+ + 0.00160004 FAD + 0.00160004 Fe2+ + 0.00160004 Mn2+ + 0.00160004 Sulfate + 0.00160004 Zn2+ + 0.00160004 Pyridoxal phosphate + 0.00160004 Riboflavin + 0.00160004 S-Adenosyl-L-methionine + 0.00160004 10-Formyltetrahydrofolate + 0.00160004 Tetrahydrofolate + 0.00160004 5-Methyltetrahydrofolate + 0.00160004 GSH + 0.00160004 Heme + 0.00160004 Siroheme + 0.00160004 Spermidine + 0.00160004 Putrescine + 0.00160004 TPP + 0.00160004 Ubiquinone-8 + 0.00160004 2-Demethylmenaquinone 8 + 0.00160004 Menaquinone 8 + 0.00160004 Calomide + 0.0248035 Stearoylcardiolipin (B. subtilis) + 0.0248035 Phosphatidylglycerol dioctadecanoyl + 0.0248035 phosphatidylethanolamine dioctadecanoyl + 0.0320793 Lauroyl-KDO2-lipid IV(A) + 0.0320793 Bactoprenyl diphosphate + 0.0320793 Peptidoglycan polymer (n subunits) + 40 ATP + 40 H2O => 0.00160004 apo-ACP + 39.9984 Phosphate + 0.00160004 Dimethylbenzimidazole + 0.00160004 Cobinamide + 0.0320793 Peptidoglycan polymer (n-1 subunits) + 40 ADP + 40 H+ + Biomass